One subsystem of Path2Models BMID000000141957, a genome-scale metabolic model of Simkania negevensis (strain ATCC VR-1471 / Z): 16 reactions and 22 genes.
The model assigns no subsystems; reactions are grouped by the KEGG pathway of their KEGG reaction, so a group may be only a fragment of its pathway. Arrows are two-way because the pipeline did not curate directions.

1. 1-Deoxy-D-xylulose-5-phosphate pyruvate-lyase (carboxylating), EC 2.2.1.7
   H(+) + pyruvate + D-glyceraldehyde 3-phosphate <-> CO(2) + 1-deoxy-D-xylulose 5-phosphate(2-)  (intracellular)
   Genes: SNE_A08880 or MetaCyc_GHY3_910_MONOMER

2. 1-Deoxy-D-xylulose-5-phosphate isomeroreductase, EC 1.1.1.267
   H(+) + NADPH + 1-deoxy-D-xylulose 5-phosphate(2-) <-> 2-C-methyl-D-erythritol 4-phosphate(2-) + NADP(+)  (intracellular)
   Genes: SNE_A05160 or MetaCyc_GHY3_528_MONOMER

3. CTP: 2-C-Methyl-D-erythritol 4-phosphate cytidylyltransferase, EC 2.7.7.60
   H(+) + diphosphate(3-) + 4-CDP-2-C-methyl-D-erythritol(2-) <-> H(+) + 2-C-methyl-D-erythritol 4-phosphate(2-) + CTP(3-)  (intracellular)
   Genes: SNE_A18880 or MetaCyc_GHY3_251_MONOMER or MetaCyc_GHY3_1922_MONOMER

4. dimethyallyl diphosphate:NADP+ oxidoreductase, EC 1.17.1.2
   Dimethylallyl diphosphate + H2O + NADP(+) <-> H(+) + NADPH + 1-hydroxy-2-methyl-2-(E)-butenyl 4-diphosphate  (intracellular)
   Genes: SNE_A11560 or MetaCyc_GHY3_1178_MONOMER

5. (E)-4-hydroxy-3-methylbut-2-en-1-yl-diphosphate:oxidized ferredoxin oxidoreductase (hydrating), EC 1.17.7.1
   H(+) + 2-C-methyl-D-erythritol 2,4-cyclic diphosphate(2-) + 2 reduced ferredoxin <-> 2 oxidized ferredoxin + H2O + 1-hydroxy-2-methyl-2-(E)-butenyl 4-diphosphate  (intracellular)
   Genes: SNE_A09710 or MetaCyc_GHY3_993_MONOMER

6. R08210, EC 1.17.1.2
   Dimethylallyl diphosphate + H2O + NAD(+) <-> H(+) + NADH(2-) + 1-hydroxy-2-methyl-2-(E)-butenyl 4-diphosphate  (intracellular)
   Genes: SNE_A11560

7. isopentenyl-diphosphate:NAD(P)+ oxidoreductase, EC 1.17.1.2
   H2O + NADP(+) + Isopentenyl diphosphate <-> H(+) + NADPH + 1-hydroxy-2-methyl-2-(E)-butenyl 4-diphosphate  (intracellular)
   Genes: SNE_A11560 or MetaCyc_GHY3_1178_MONOMER

8. isopentenyl-diphosphate:NAD+ oxidoreductase, EC 1.17.1.2
   H2O + NAD(+) + Isopentenyl diphosphate <-> H(+) + NADH(2-) + 1-hydroxy-2-methyl-2-(E)-butenyl 4-diphosphate  (intracellular)
   Genes: SNE_A11560

9. ATP:4-(Cytidine 5'-diphospho)-2-C-methyl-D-erythritol 2-phosphotransferase, EC 2.7.1.148
   H(+) + 4-CDP-2-C-methyl-D-erythritol 2-phosphate + ADP <-> 4-CDP-2-C-methyl-D-erythritol(2-) + ATP  (intracellular)
   Genes: SNE_A18050 or MetaCyc_GHY3_1838_MONOMER

10. 2-Phospho-4-(cytidine 5'-diphospho)-2-C-methyl-D-erythritol CMP-lyase (cyclizing), EC 4.6.1.12
   4-CDP-2-C-methyl-D-erythritol 2-phosphate <-> 2-C-methyl-D-erythritol 2,4-cyclic diphosphate(2-) + CMP  (intracellular)
   Genes: SNE_A21980 or MetaCyc_GHY3_2239_MONOMER

11. ATP:(R)-mevalonate 5-phosphotransferase, EC 2.7.1.36
   H(+) + (R)-5-phosphonatomevalonate(3-) + ADP <-> ATP + (R)-mevalonate  (intracellular)
   Genes: MetaCyc_GHY3_1703_MONOMER

12. Isopentenyl-diphosphate delta3-delta2-isomerase, EC 5.3.3.2
   Dimethylallyl diphosphate <-> Isopentenyl diphosphate  (intracellular)

13. GPPSYN-RXN, EC 2.5.1.1, 2.5.1.10, 2.5.1.29
   Dimethylallyl diphosphate + Isopentenyl diphosphate <-> Geranyl diphosphate + diphosphate(3-)  (intracellular)
   Genes: SNE_A00690 or SNE_A09430

14. Geranyl-diphosphate:isopentenyl-diphosphate geranyltrans-transferase, EC 2.5.1.1, 2.5.1.10, 2.5.1.29
   Geranyl diphosphate + Isopentenyl diphosphate <-> diphosphate(3-) + Farnesyl diphosphate  (intracellular)
   Genes: SNE_A00690 or SNE_A09430 or MetaCyc_GHY3_70_MONOMER or MetaCyc_GHY3_965_MONOMER

15. (2E,6E)-farnesyl-diphosphate:isopentenyl-diphosphate cistransferase (adding 8 isopentenyl units), EC 2.5.1.31
   Farnesyl diphosphate + 8 Isopentenyl diphosphate <-> 8 diphosphate(3-) + Undecaprenyl diphosphate  (intracellular)
   Genes: SNE_A21760 or MetaCyc_GHY3_2217_MONOMER

16. trans,trans-Farnesyl-diphosphate:isopentenyl-diphosphate farnesyltranstransferase, EC 2.5.1.29
   Farnesyl diphosphate + Isopentenyl diphosphate <-> diphosphate(3-) + Geranylgeranyl diphosphate  (intracellular)
   Genes: SNE_A00690 or SNE_A09430

Genes: SNE_A08880, MetaCyc_GHY3_910_MONOMER, SNE_A05160, MetaCyc_GHY3_528_MONOMER, SNE_A18880, MetaCyc_GHY3_251_MONOMER, MetaCyc_GHY3_1922_MONOMER, SNE_A18050, MetaCyc_GHY3_1838_MONOMER, SNE_A21980, MetaCyc_GHY3_2239_MONOMER, SNE_A09710, MetaCyc_GHY3_993_MONOMER, SNE_A11560, MetaCyc_GHY3_1178_MONOMER, SNE_A00690, SNE_A09430, MetaCyc_GHY3_70_MONOMER, MetaCyc_GHY3_965_MONOMER, SNE_A21760, MetaCyc_GHY3_2217_MONOMER, MetaCyc_GHY3_1703_MONOMER

Subsystem: Terpenoid backbone biosynthesis